Lactobacillus oris strain J-1 (Tjmoutinho/Lactobacillus): Atrazine degradation
Organism: Limosilactobacillus oris
4 reactions and 4 genes.
The model file names no subsystems; reactions are grouped by the subsystem or pathway that their identifiers have in BiGG, VMH, KEGG or MetaCyc, so a group may be only a fragment of its pathway.

- H2O + H+ + Cyromazine <-> NH3 + N-Cyclopropylammeline in the cytosol. rxn04779 (EC 3.5.4.-), encoded by 1632_._6_._peg_._1234.
- H2O + H+ + N-Cyclopropylammeline <-> NH3 + N-Cyclopropylammelide in the cytosol. rxn04780 (EC 3.5.4.-), encoded by 1632_._6_._peg_._1234.
- H2O + H+ + N-Cyclopropylammelide <-> Cyanuric acid + Cyclopropylamine in the cytosol. rxn04781 (EC 3.5.4.-), encoded by 1632_._6_._peg_._1234.
- H2O + Biuret <-> NH3 + Allophanate in the cytosol. biuret amidohydrolase (EC 3.5.1.84), encoded by 1632_._6_._peg_._1244 or 1632_._6_._peg_._2548 or 1632_._6_._peg_._718.